Vitamin B6 metabolism in Companilactobacillus farciminis
Subsystem of Lactobacillus farciminis strain CNCM-I-3699-S (Tjmoutinho/Lactobacillus), a genome-scale metabolic model of Companilactobacillus farciminis. It holds 7 reactions and 4 genes.
The model file names no subsystems; reactions are grouped by the subsystem or pathway that their identifiers have in BiGG, VMH, KEGG or MetaCyc, so a group may be only a fragment of its pathway.

1. D-erythrose 4-phosphate:NAD+ oxidoreductase, EC 1.2.1.72
   H2O + NAD + D-Erythrose4-phosphate => NADH + 2 H+ + 4-Phosphoerythronate  (cytosol)
   Genes: 1612_._27_._peg_._1534

2. ATP:pyridoxal 5'-phosphotransferase, EC 2.7.1.35
   ATP + Pyridoxal <=> ADP + Pyridoxal phosphate + H+  (cytosol)
   Genes: 1612_._27_._peg_._302

3. O-Phospho-4-hydroxy-L-threonine phospho-lyase (adding water), EC 4.2.3.1
   H2O + 4-(Phosphonooxy)-threonine => Phosphate + 4-Hydroxy-L-threonine  (cytosol)
   Genes: 1612_._27_._peg_._301

4. ATP:pyridoxine 5'-phosphotransferase, EC 2.7.1.-, 2.7.1.35
   ATP + Pyridoxol <=> ADP + H+ + Pyridoxine phosphate  (cytosol)
   Genes: 1612_._27_._peg_._302

5. ATP:pyridoxal 5'-phosphotransferase, EC 2.7.1.35
   ATP + PM <=> ADP + H+ + Pyridoxamine phosphate  (cytosol)
   Genes: 1612_._27_._peg_._302

6. O-Phospho-4-hydroxy-L-threonine:2-oxoglutarate aminotransferase, EC 2.6.1.52
   2-Oxoglutarate + 4-(Phosphonooxy)-threonine <=> L-Glutamate + 2-Oxo-3-hydroxy-4-phosphobutanoate  (cytosol)
   Genes: 1612_._27_._peg_._1785

7. Pyridoxal 5-phosphate synthase
   L-Glutamine + Glyceraldehyde3-phosphate + D-Ribulose5-phosphate => 3 H2O + Phosphate + Pyridoxal phosphate + L-Glutamate + H+  (cytosol)